Pathway: Steroid degradation - Bacillus spizizenii TU-B-10
KEGG pathway bst00984
Organism: Bacillus spizizenii TU-B-10 (Prokaryotes > Bacteria > Bacilli > Bacillus)
The steps and any description are KEGG's general ones. This genome's genes are matched to them by orthology.
Class: Metabolism > Xenobiotics biodegradation and metabolism

[Reactions]
  3-[(3aS,4S,5R,7aS)-5-Hydroxy-7a-methyl-1-oxooctahydro-1H-inden-4-yl]-3-oxopropanoyl-CoA => Acetyl-CoA + (3aS,4S,5R,7aS)-5-Hydroxy-7a-methyl-1-oxooctahydro-1H-indene-4-carboxyl-CoA. 3-[(3aS,4S,5R,7aS)-5-Hydroxy-7a-methyl-1-oxooctahydro-1H-inden-4-yl]-3-oxopropanoyl-CoA + CoA <=> (3aS,4S,5R,7aS)-5-Hydroxy-7a-methyl-1-oxooctahydro-1H-indene-4-carboxyl-CoA + Acetyl-CoA (R13479, EC 2.3.1.16). Catalysed by acetyl-CoA acyltransferase: GYO_3585.
  9-Carboxy-6-methyl-3,7-dioxononanoyl-CoA => Acetyl-CoA + 7-Carboxy-4-methyl-5-oxoheptanoyl-CoA. 9-Carboxy-6-methyl-3,7-dioxononanoyl-CoA + CoA <=> 7-Carboxy-4-methyl-5-oxoheptanoyl-CoA + Acetyl-CoA (R13483, EC 2.3.1.16). Catalysed by acetyl-CoA acyltransferase: GYO_3585.
  3,24-Dioxocholest-4-en-26-oyl-CoA => Propanoyl-CoA + 3-Oxochol-4-en-24-oyl-CoA. 3,24-Dioxocholest-4-en-26-oyl-CoA + CoA <=> 3-Oxochol-4-en-24-oyl-CoA + Propanoyl-CoA (R13467, EC 2.3.1.16). Catalysed by acetyl-CoA acyltransferase: GYO_3585.
  3,22-Dioxochol-4-en-24-oyl-CoA => Acetyl-CoA + 3-Oxopregnene-20-carboxyl-CoA. 3,22-Dioxochol-4-en-24-oyl-CoA + CoA <=> 3-Oxopregnene-20-carboxyl-CoA + Acetyl-CoA (R13471, EC 2.3.1.16). Catalysed by acetyl-CoA acyltransferase: GYO_3585.
